Cardiolipin Biosynthesis CL(a-13:0/18:2(9Z,11Z)/18:2(9Z,11Z)/i-14:0) (SMP0043330, PW044234)

Organism: Homo sapiens
Category: Disease

Summary
Cardiolipin (CL) is an important component of the inner mitochondrial membrane where it constitutes about 20% of the total lipid composition. It is essential for the optimal function of numerous enzymes that are involved in mitochondrial energy metabolism. (Wikipedia) Cardiolipin biosynthesis occurs mainly in the mitochondria, but there also exists an alternative synthesis route for CDP-diacylglycerol that takes place in the endoplasmic reticulum. This second route may supplement this pathway. All membrane-localized enzymes are coloured dark green in the image. First, dihydroxyacetone phosphate (or glycerone phosphate) from glycolysis is used by the cytosolic enzyme glycerol-3-phosphate dehydrogenase [NAD(+)] to synthesize sn-glycerol 3-phosphate. Second, the mitochondrial outer membrane enzyme glycerol-3-phosphate acyltransferase esterifies an acyl-group to the sn-1 position of sn-glycerol 3-phosphate to form 1-acyl-sn-glycerol 3-phosphate (lysophosphatidic acid or LPA). Third, the enzyme 1-acyl-sn-glycerol-3-phosphate acyltransferase converts LPA into phosphatidic acid (PA or 1,2-diacyl-sn-glycerol 3-phosphate) by esterifying an acyl-group to the sn-2 position of the glycerol backbone. PA is then transferred to the inner mitochondrial membrane to continue cardiolipin synthesis. Fourth, magnesium-dependent phosphatidate cytidylyltransferase catalyzes the conversion of PA into CDP-diacylglycerol. Fifth, CDP-diacylglycerol--glycerol-3-phosphate 3-phosphatidyltransferase synthesizes phosphatidylglycerophosphate (PGP). Sixth, phosphatidylglycerophosphatase and protein-tyrosine phosphatase dephosphorylates PGP to form phosphatidylglycerol (PG). Last, cardiolipin synthase catalyzes the synthesis of cardiolipin by transferring a phosphatidyl group from a second CDP-diacylglycerol to PG. It requires a divalent metal cation cofactor. Newly synthesized cardiolipins undergo remodeling, a process carried out by the enzyme tafazzin. A mutated tafazzin gene disrupts this post-synthetic remodeling and causes Barth syndrome (BTHS), an X-linked human disease (PMID: 16973164). BTHS patients seem to lack acyl specificity and consequently, many potential cardiolipin species can exist (PMID: 16226238).

Steps
1. NADH + Dihydroxyacetone phosphate + Hydrogen Ion => NAD + Glycerol 3-phosphate; enzyme: Glycerol-3-phosphate dehydrogenase [NAD(+)], cytoplasmic (GPD1)
2. Anteisotridecanoyl-CoA + Glycerol 3-phosphate => Coenzyme A + LPA(a-13:0/0:0); enzyme: Glycerol-3-phosphate acyltransferase 1, mitochondrial (GPAM)
3. LPA(a-13:0/0:0) + (9Z,11Z)-Octadecadienoyl-CoA => Coenzyme A + PA(a-13:0/18:2(9Z,11Z)); enzyme: 1-acyl-sn-glycerol-3-phosphate acyltransferase epsilon (AGPAT5)
4. Cytidine triphosphate + PA(a-13:0/18:2(9Z,11Z)) => CDP-DG(a-13:0/18:2(9Z,11Z)) + Pyrophosphate; enzyme: Phosphatidate cytidylyltransferase 2 (CDS2); EC 2.7.7.41
5. CDP-DG(a-13:0/18:2(9Z,11Z)) + Glycerol 3-phosphate => Cytidine monophosphate + PGP(a-13:0/18:2(9Z,11Z)); enzyme: CDP-diacylglycerol--glycerol-3-phosphate 3-phosphatidyltransferase, mitochondrial (PGS1); EC 2.7.8.5
6. Water + PGP(a-13:0/18:2(9Z,11Z)) => PG(a-13:0/18:2(9Z,11Z)) + Phosphate; enzyme: Phosphatidylglycerophosphatase and protein-tyrosine phosphatase 1 (PTPMT1)
7. PG(a-13:0/18:2(9Z,11Z)) + CDP-DG(18:2(9Z,11Z)/i-14:0) => Cytidine monophosphate + CL(a-13:0/18:2(9Z,11Z)/18:2(9Z,11Z)/i-14:0); enzyme: Cardiolipin synthase (CRLS1)

Linked pathways
Glycolysis via Dihydroxyacetone phosphate

Proteins
Phosphatidate cytidylyltransferase 2 (CDS2, O95674); Cardiolipin synthase (CRLS1, Q9UJA2); CDP-diacylglycerol--glycerol-3-phosphate 3-phosphatidyltransferase, mitochondrial (PGS1, Q32NB8); Glycerol-3-phosphate acyltransferase 1, mitochondrial (GPAM, Q9HCL2); Glycerol-3-phosphate dehydrogenase [NAD(+)], cytoplasmic (GPD1, P21695); Phosphatidylglycerophosphatase and protein-tyrosine phosphatase 1 (PTPMT1, Q8WUK0); 1-acyl-sn-glycerol-3-phosphate acyltransferase epsilon (AGPAT5, Q9NUQ2)

Metabolites
(9Z,11Z)-Octadecadienoyl-CoA; Anteisotridecanoyl-CoA; CDP-DG(18:2(9Z,11Z)/i-14:0); CDP-DG(a-13:0/18:2(9Z,11Z)); CL(a-13:0/18:2(9Z,11Z)/18:2(9Z,11Z)/i-14:0); Coenzyme A; Cytidine monophosphate; Cytidine triphosphate; Dihydroxyacetone phosphate; Glycerol 3-phosphate; Hydrogen Ion; LPA(a-13:0/0:0); NAD; NADH; PA(a-13:0/18:2(9Z,11Z)); PG(a-13:0/18:2(9Z,11Z)); PGP(a-13:0/18:2(9Z,11Z)); Phosphate; Pyrophosphate; Water

References
PMID 16678169, PMID 21173190, PMID 22409430, PMID 18238778, PMID 16460752, PMID 24549054, PMID 7772607, PMID 14702039, PMID 17974005